De Novo Triacylglycerol Biosynthesis TG(18:2(9Z,12Z)/20:0/22:6(4Z,7Z,10Z,13Z,16Z,19Z)) (SMP0066718, PW067728)

Organism: Mus musculus
Category: Metabolic
Propagated by homology from PW025052

Steps:
1. NADH + Dihydroxyacetone phosphate + Hydrogen Ion => NAD + Glycerol 3-phosphate; catalyst: Glycerol-3-phosphate dehydrogenase [NAD(+)], cytoplasmic (Gpd1)
2. Linoleoyl-CoA + Glycerol 3-phosphate => Coenzyme A + LPA(18:2(9Z,12Z)/0:0); catalyst: Glycerol-3-phosphate acyltransferase 1, mitochondrial (Gpam)
3. Transport: LPA(18:2(9Z,12Z)/0:0) [Mitochondrial Outer Membrane] => LPA(18:2(9Z,12Z)/0:0) [Endoplasmic Reticulum Membrane]
4. Eicosanoyl-CoA + LPA(18:2(9Z,12Z)/0:0) => Coenzyme A + PA(18:2(9Z,12Z)/20:0); catalyst: 1-acyl-sn-glycerol-3-phosphate acyltransferase beta (Agpat2)
5. PA(18:2(9Z,12Z)/20:0) + Water => DG(18:2(9Z,12Z)/20:0/0:0) + Phosphate; catalyst: Phosphatidate phosphatase LPIN1 (Lpin1)
6. Docosahexaenoyl-CoA + DG(18:2(9Z,12Z)/20:0/0:0) => Coenzyme A + TG(18:2(9Z,12Z)/20:0/22:6(4Z,7Z,10Z,13Z,16Z,19Z)); catalyst: Diacylglycerol O-acyltransferase 1 (Dgat1)

Linked pathways:
Glycolysis via Dihydroxyacetone phosphate

Proteins:
Diacylglycerol O-acyltransferase 1 (Dgat1, Q9Z2A7); Glycerol-3-phosphate acyltransferase 1, mitochondrial (Gpam, Q61586); Phosphatidate phosphatase LPIN1 (Lpin1, Q91ZP3); 1-acyl-sn-glycerol-3-phosphate acyltransferase beta (Agpat2, Q8K3K7); Glycerol-3-phosphate dehydrogenase [NAD(+)], cytoplasmic (Gpd1, P13707)

Metabolites:
Coenzyme A; DG(18:2(9Z,12Z)/20:0/0:0); Dihydroxyacetone phosphate; Docosahexaenoyl-CoA; Eicosanoyl-CoA; Glycerol 3-phosphate; Hydrogen Ion; LPA(18:2(9Z,12Z)/0:0); Linoleoyl-CoA; NAD; NADH; PA(18:2(9Z,12Z)/20:0); Phosphate; TG(18:2(9Z,12Z)/20:0/22:6(4Z,7Z,10Z,13Z,16Z,19Z)); Water

Description:
A triglyceride (TG, triacylglycerol, TAG, or triacylglyceride) is an ester derived from glycerol and three fatty acids. Triglycerides are the main constituents of body fat in humans and other animals, as well as vegetable fat. They are also present in the blood to enable the bidirectional transference of adipose fat and blood glucose from the liver, and are a major component of human skin oils (Wikipedia). De novo biosynthesis of triglycerides is also known as the phosphatidic acid pathway, and it is mainly associated with the liver and adipose tissue. All membrane-localized enzymes are coloured dark green in the image. First, dihydroxyacetone phosphate (or glycerone phosphate) from glycolysis is used by the cytosolic enzyme glycerol-3-phosphate dehydrogenase [NAD(+)] to synthesize sn-glycerol 3-phosphate. Second, the mitochondrial outer membrane enzyme glycerol-3-phosphate acyltransferase esterifies an acyl-group to the sn-1 position of sn-glycerol 3-phosphate to form 1-acyl-sn-glycerol 3-phosphate (lysophosphatidic acid or LPA). The next three steps are localized to the endoplasmic reticulum membrane. The enzyme 1-acyl-sn-glycerol-3-phosphate acyltransferase converts LPA into phosphatidic acid (1,2-diacyl-sn-glycerol 3-phosphate) by esterifying an acyl-group to the sn-2 position of the glycerol backbone. Next, magnesium-dependent phosphatidate phosphatase catalyzes the conversion of phosphatidic acid into diacylglycerol. Last, the enzyme diacylglycerol O-acyltransferase synthesizes triacylglycerol from diacylglycerol and a fatty acyl-CoA.

References:
PMID 8944226